One subsystem of SRR9221964.asm1 (Gibbons-Lab/2021_microbiome_course_data), a genome-scale metabolic model of an organism or community that the file does not name: 18 reactions and 16 genes.
The model file names no subsystems; reactions are grouped by the subsystem or pathway that their identifiers have in BiGG, VMH, KEGG or MetaCyc, so a group may be only a fragment of its pathway.

- Acetyl-CoA + H2O + 2,3,4,5-Tetrahydrodipicolinate ⇌ N Acetyl L 2 amino 6 oxopimelate + CoA in the cytosol. Tetrahydrodipicolinate acetyltransferase (EC 2.3.1.-, 2.3.1.89), encoded by k141_1694_23. Rhea 13085, 13086; KEGG R04364; MetaNetX MNXR95864.
- N Acetyl L 2 amino 6 oxopimelate + L-Glutamate → N6 Acetyl LL 2 6 diaminopimelate + 2-Oxoglutarate in the cytosol. Acetyl L L diaminopimelate aminotransferase, encoded by k141_1844_35. MetaNetX MNXR95903.
- N6 Acetyl LL 2 6 diaminopimelate + H2O ⇌ LL-2,6-Diaminoheptanedioate + Acetate in the cytosol. N6 acetyl LL 2 6 diaminoheptanedioate amidohydrolase, encoded by k141_1326_73. MetaNetX MNXR95477.
- L-Glutamate + 3-(Imidazol-4-yl)-2-oxopropyl phosphate ⇌ 2-Oxoglutarate + L-Histidinol phosphate in the cytosol. Histidinol phosphate transaminase (EC 2.6.1.9), encoded by k141_230_1 or k141_800_2. Rhea 23744, 23745; KEGG R03243; MetaNetX MNXR95852.
- Reduced glutathione + H2O ⇌ Cys Gly + L-Glutamate in the extracellular space. Gamma glutamyltransferase (EC 3.4.19.13), encoded by k141_1125_3. Rhea 28807, 28808; KEGG R00494; MetaNetX MNXR100136.
- H2O + S 3 Hydroxyisobutyryl CoA C25H38N7O18P3S → 3-Hydroxy-2-methylpropanoate + CoA + 2 H+ in the cytosol. 3 hydroxyisobutyryl CoA hydrolase (EC 3.1.2.4), no gene assigned. MetaNetX MNXR137943.
- 3-Hydroxy-2-methylpropanoate + NAD+ → 2-Methyl-3-oxopropanoate + H+ + NADH in the cytosol. 3 hydroxyisobutyrate dehydrogenase, encoded by k141_208_2 or k141_24_27. MetaNetX MNXR100632.
- D-erythro-1-(Imidazol-4-yl)glycerol 3-phosphate → H2O + 3-(Imidazol-4-yl)-2-oxopropyl phosphate in the cytosol. Imidazoleglycerol phosphate dehydratase (EC 4.2.1.19), encoded by k141_800_3. Rhea 11040, 11041; KEGG R03457; MetaNetX MNXR100813.
- 4-Imidazolone-5-propanoate + H2O → N-Formimidoyl-L-glutamate in the cytosol. Imidazolonepropionase (EC 3.5.2.7), encoded by k141_72_21. Rhea 23660, 23661; KEGG R02288; MetaNetX MNXR100896.
- Carbamoyl phosphate + L Ornithine ⇌ L-Citrulline + H+ + Phosphate in the cytosol. Ornithine carbamoyltransferase (EC 2.1.3.3), encoded by k141_1702_4 or k141_1815_3. Rhea 19513, 19514; KEGG R01398; MetaNetX MNXR102137.
- H2O + 1-(5-Phosphoribosyl)-AMP → 1-(5-Phosphoribosyl)-5-[(5-phosphoribosylamino)methylideneamino]imidazole-4-carboxamide in the cytosol. Phosphoribosyl AMP cyclohydrolase (EC 3.5.4.19), encoded by k141_1531_2. Rhea 20049, 20050; KEGG R04037; MetaNetX MNXR103154.
- L-Cysteate + H+ → CO2 + Taurine in the cytosol. Sulfinoalanine decarboxylase (EC 4.1.1.15, 4.1.1.29), no gene assigned. Rhea 25221, 25222; KEGG R01682; MetaNetX MNXR101032.
- Methanethiol + O-Succinyl-L-homoserine → H+ + L-Methionine + Succinate in the cytosol. O succinylhomoserine lyase  methanethiol (EC 4.2.99.9), encoded by k141_586_1. MetaNetX MNXR104383.
- Hydrogen peroxide + L-Methionine → H2O + L methionine R oxide in the cytosol. L methionine R oxide  H2O2, encoded by k141_129_49. MetaNetX MNXR101486.
- L methionine R oxide + Reduced thioredoxin → H2O + L-Methionine + Oxidized thioredoxin in the cytosol. L methionine R oxide reductase  trdrd, encoded by k141_129_49. MetaNetX MNXR101485.
- Hydrogen peroxide + L-Methionine → H2O + L Methionine S oxide in the cytosol. L methionine S oxide reductase  H2O2, encoded by k141_1148_180. MetaNetX MNXR101479.
- L Methionine S oxide + Reduced thioredoxin → H2O + L-Methionine + Oxidized thioredoxin in the cytosol. L methionine S oxide reductase  trdrd (EC 1.8.4.13, 1.8.4.14), encoded by k141_1148_180 or k141_129_49. KEGG R02025; MetaNetX MNXR101484.
- L-Cysteine + H2O → Hydrogen sulfide + Ammonium + Pyruvate in the cytosol. Tryptophanase  L cysteine (EC 4.4.1.1, 4.4.1.28, 4.4.1.8), encoded by k141_586_1. Rhea 24931, 24932; KEGG R00782; MetaNetX MNXR96994.

Subsystem: Amino acids and related molecules